One subsystem of 2702.168 (emmamglass/Gardnerella_Pangenome), a genome-scale metabolic model of Gardnerella vaginalis: 4 reactions and 4 genes.
The model file names no subsystems; reactions are grouped by the subsystem or pathway that their identifiers have in BiGG, VMH, KEGG or MetaCyc, so a group may be only a fragment of its pathway.
Gene identifiers with a prefix, such as gvg:HMPREF0421_20919, appear to be sequence matches in KEGG and can belong to other species.

1. R07456
   Pyridoxal phosphate + L-Glutamate -> L-Glutamine + Glyceraldehyde3-phosphate + D-Ribulose5-phosphate  (cytosol)
   Genes: gvg:HMPREF0421_20919 or gvh:HMPREF9231_0651

2. O-Phospho-4-hydroxy-L-threonine phospho-lyase (adding water), EC 4.2.3.1
   4-(Phosphonooxy)-threonine + H2O -> 4-Hydroxy-L-threonine + Phosphate  (cytosol)
   Genes: gvh:HMPREF9231_0704

3. PYRIDOXINE-4-DEHYDROGENASE-RXN, EC 1.1.1.65
   Pyridoxol + NADP <-> Pyridoxal + NADPH + H+  (cytosol)
   Genes: gvg:HMPREF0421_20336

4. pyridoxal-5'-phosphate phosphohydrolase, EC 3.1.3.74
   Pyridoxal phosphate + H2O -> Pyridoxal + Phosphate  (cytosol)

Genes: gvg:HMPREF0421_20919, gvh:HMPREF9231_0651, gvh:HMPREF9231_0704, gvg:HMPREF0421_20336

Subsystem: Vitamin B6 metabolism